One subsystem of AGORA 1.03 Clostridium sordellii ATCC 9714, a genome-scale metabolic model of Clostridium sordellii ATCC 9714: 15 reactions and 27 genes.

reaction | equation | compartment | EC | gene rule | PMID
Deoxyribokinase | ATP + 2-deoxy-D-ribose -> 2-deoxy-D-ribose 5-phosphate(2-) + ADP + proton | cytosol | 2.7.1.15 | g.209151.CDS.3877 or g.209151.CDS.273 | -
2-Deoxy-D-ribose-5-phosphate acetaldehyde-lyase | 2-deoxy-D-ribose 5-phosphate(2-) <-> acetaldehyde + Glyceraldehyde 3-phosphate | cytosol | - | g.209151.CDS.1268 or g.209151.CDS.86 | -
2-dehydro-3-deoxy-D-gluconate-6-phosphate | 2-Dehydro-3-deoxy-D-gluconate 6-phosphate <-> Glyceraldehyde 3-phosphate + pyruvate | cytosol | - | (g.209151.CDS.4984 or g.209151.CDS.4947) and (g.209151.CDS.4947 or g.209151.CDS.4984) | -
Transaldolase | Glyceraldehyde 3-phosphate + Sedoheptulose 7-phosphate <-> D-Erythrose 4-phosphate + D-Fructose 6-phosphate | cytosol | 2.2.1.2 | g.209151.CDS.5038 or g.209151.CDS.812 | -
Sedoheptulose 1,7-bisphosphate D-glyceraldehyde-3-phosphate-lyase | Sedoheptulose 1,7-bisphosphate <-> Dihydroxyacetone phosphate + D-Erythrose 4-phosphate | cytosol | 4.1.2, 4.1.2.13 | g.209151.CDS.1310 | -
Transketolase | D-Erythrose 4-phosphate + D-xylulose 5-phosphate(2-) <-> D-Fructose 6-phosphate + Glyceraldehyde 3-phosphate | cytosol | 2.2.1.1 | g.209151.CDS.5279 or (g.209151.CDS.5179 or g.209151.CDS.5761) | -
Transketolase | alpha-D-Ribose 5-phosphate + D-xylulose 5-phosphate(2-) <-> Glyceraldehyde 3-phosphate + Sedoheptulose 7-phosphate | cytosol | 2.2.1.1 | g.209151.CDS.5279 or (g.209151.CDS.5761 or g.209151.CDS.5179) | -
ATPSedoheptulose 7-phosphate 1-phosphotransferase | ATP + Sedoheptulose 7-phosphate -> ADP + proton + Sedoheptulose 1,7-bisphosphate | cytosol | 2.7.1, 2.7.1.11 | (g.209151.CDS.5163 or g.209151.CDS.5728) or (g.209151.CDS.1589 or g.209151.CDS.1100 or g.209151.CDS.1699) | -
2-Deoxy-D-Ribose 1-Phosphate 1, 5-Phosphomutase Ec:5.4.2.7 | 2-Deoxy-D-ribose 1-phosphate <-> 2-deoxy-D-ribose 5-phosphate(2-) | cytosol | - | (g.209151.CDS.1489 or g.209151.CDS.1374) or (g.209151.CDS.3092 or g.209151.CDS.3560) | -
Phosphopentomutase | alpha-D-Ribose 1-phosphate <-> alpha-D-Ribose 5-phosphate | cytosol | 5.4.2, 5.4.2.2, 5.4.2.7 | (g.209151.CDS.1489 or g.209151.CDS.1374) or (g.209151.CDS.3560 or g.209151.CDS.3092) | -
Phosphoribosylpyrophosphate Synthetase | ATP + alpha-D-Ribose 5-phosphate <-> AMP + proton + 5-Phospho-alpha-D-ribose 1-diphosphate | cytosol | 2.7.6.1 | g.209151.CDS.5512 | -
Ribose-5-Phosphate Isomerase | alpha-D-Ribose 5-phosphate <-> D-ribulose 5-phosphate(2-) | cytosol | 5.3.1.6 | g.209151.CDS.5161 | -
Ribulose 5-Phosphate 3-Epimerase | D-ribulose 5-phosphate(2-) <-> D-xylulose 5-phosphate(2-) | cytosol | 5.1.3.1 | g.209151.CDS.1663 or g.209151.CDS.1824 | -
Ribokinase | ATP + D-ribose -> ADP + proton + alpha-D-Ribose 5-phosphate | cytosol | 2.7.1.15 | g.209151.CDS.3877 or g.209151.CDS.273 | -
D-Ribulokinase | ATP + D-ribulose -> ADP + proton + D-ribulose 5-phosphate(2-) | cytosol | - | g.209151.CDS.2794 or g.209151.CDS.1923 | -

Genes: g.209151.CDS.3877, g.209151.CDS.273, g.209151.CDS.1268, g.209151.CDS.86, g.209151.CDS.4984, g.209151.CDS.4947, g.209151.CDS.1310, g.209151.CDS.5163, g.209151.CDS.5728, g.209151.CDS.1589, g.209151.CDS.1100, g.209151.CDS.1699, g.209151.CDS.1489, g.209151.CDS.1374, g.209151.CDS.3560, g.209151.CDS.3092, g.209151.CDS.5512, g.209151.CDS.2794, g.209151.CDS.1923, g.209151.CDS.1663, g.209151.CDS.1824, g.209151.CDS.5161, g.209151.CDS.5038, g.209151.CDS.812, g.209151.CDS.5279, g.209151.CDS.5761, g.209151.CDS.5179

Subsystem: Pentose phosphate pathway